One subsystem of v4.1.2 (Halion1/dFBA-Y.lipo), a genome-scale metabolic model of Yarrowia lipolytica: 30 reactions and 20 genes.

1. 5'-nucleotidase (CMP), EC 3.1.3.-
   CMP + H2O -> cytidine + phosphate  (cytoplasm)
   Genes: YALI0F26785g
   Evidence: PMID 11934891, 23670538
   Note: Reaction included due to orthology and bidirectional BLAST with S. cerevisiae gene, added by getModelFromHomology

2. 5'-nucleotidase (IMP), EC 3.1.3.99
   H2O + IMP -> inosine + phosphate  (cytoplasm)
   Genes: YALI0E11913g
   Evidence: PMID 12735798
   Note: Reaction included due to orthology and bidirectional BLAST with S. cerevisiae gene, added by getModelFromHomology

3. inosine phosphorylase, EC 2.4.2.1
   inosine + phosphate <-> alpha-D-ribose 1-phosphate + hypoxanthine  (cytoplasm)
   Genes: YALI0F30129g
   Evidence: PMID 23670538
   Note: Reaction included due to orthology and bidirectional BLAST with S. cerevisiae gene, added by getModelFromHomology

4. guanosine phosphorylase, EC 2.4.2.1
   guanosine + phosphate <-> alpha-D-ribose 1-phosphate + guanine  (cytoplasm)
   Genes: YALI0F30129g
   Evidence: PMID 23670538
   Note: Reaction included due to orthology and bidirectional BLAST with S. cerevisiae gene, added by getModelFromHomology

5. purine-nucleoside phosphorylase (nicotinate), EC 2.4.2.1
   phosphate + nicotinate D-ribonucleoside <-> alpha-D-ribose 1-phosphate + H+ + nicotinate  (cytoplasm)
   Genes: YALI0F30129g
   Note: Reaction curated by previous model reconstruction (iNL895, iYL619_PCP, etc.)

6. NAPRtase, EC 6.3.4.21
   H+ + nicotinate + PRPP -> diphosphate + nicotinic acid D-ribonucleotide  (cytoplasm)
   Genes: YALI0B00220g
   Note: Reaction included due to orthology and bidirectional BLAST with S. cerevisiae gene, added by getModelFromHomology

7. nicotinate-nucleotide adenylyltransferase, EC 2.7.7.1, 2.7.7.18
   ATP + H+ + nicotinic acid D-ribonucleotide -> deamido-NAD(+) + diphosphate  (cytoplasm)
   Genes: YALI0E25652g
   Evidence: PMID 15078171
   Note: Reaction included due to orthology and bidirectional BLAST with S. cerevisiae gene, added by getModelFromHomology

8. NAD synthase, EC 6.3.5.1
   ATP + deamido-NAD(+) + H2O + L-glutamine -> AMP + diphosphate + H+ + L-glutamate + NAD  (cytoplasm)
   Genes: YALI0A20108g
   Evidence: PMID 12771147
   Note: Reaction included due to orthology and bidirectional BLAST with S. cerevisiae gene, added by getModelFromHomology

9. 5'-nucleotidase (UMP), EC 3.1.3.-
   H2O + UMP -> phosphate + uridine  (cytoplasm)
   Genes: YALI0F26785g
   Evidence: PMID 11934891, 23670538
   Note: Reaction included due to orthology and bidirectional BLAST with S. cerevisiae gene, added by getModelFromHomology

10. uridine hydrolase, EC 3.2.2.3
   H2O + uridine -> D-ribose + uracil  (cytoplasm)
   Genes: YALI0F03597g
   Evidence: PMID 23670538
   Note: Reaction included due to orthology and bidirectional BLAST with S. cerevisiae gene, added by getModelFromHomology

11. NAD diphosphatase, EC 3.6.1.22
   H2O + NAD -> AMP + 2 H+ + NMN  (peroxisome)
   Genes: YALI0F08283g
   Note: Reaction included due to orthology with S. cerevisiae gene, added by getModelFromHomology

12. NAD kinase, EC 2.7.1.23, 2.7.1.86
   ATP + NAD -> ADP + H+ + NADP(+)  (cytoplasm)
   Genes: YALI0E23991g or YALI0E27874g
   Evidence: PMID 15978040

13. succinate-semialdehyde dehydrogenase (NADP), EC 1.2.1.16
   H2O + NADP(+) + succinic semialdehyde -> 2 H+ + NADPH + succinate  (cytoplasm)
   Genes: YALI0F26191g
   Evidence: PMID 11031268
   Note: Reaction included due to bidirectional BLAST with S. cerevisiae gene, added by getModelFromHomology

14. NAD kinase, EC 2.7.1.23, 2.7.1.86
   ATP + NAD -> ADP + H+ + NADP(+)  (mitochondrion)
   Genes: YALI0E17963g or YALI0E23991g or YALI0E27874g
   Evidence: PMID 15978040

15. NAD nucleosidase nuclear, EC 3.5.1.-
   H2O + NAD -> ADP-ribose + H+ + nicotinamide  (nucleus)
   Genes: YALI0C23034g or YALI0F11583g
   Evidence: PMID 17482543
   Note: Reaction included due to orthology and bidirectional BLAST with S. cerevisiae gene, added by getModelFromHomology

16. NAD synthase, EC 6.3.5.1
   ATP + deamido-NAD(+) + H2O + L-glutamine <-> AMP + diphosphate + H+ + L-glutamate + NAD  (nucleus)
   Genes: YALI0A20108g
   Evidence: PMID 12771147
   Note: Reaction included due to orthology and bidirectional BLAST with S. cerevisiae gene, added by getModelFromHomology

17. NADH kinase, EC 2.7.1.23, 2.7.1.86
   ATP + NADH -> ADP + H+ + NADPH  (cytoplasm)
   Genes: YALI0E23991g or YALI0E27874g
   Evidence: PMID 15978040

18. NADH kinase mitochondrial, EC 2.7.1.23, 2.7.1.86
   ATP + NADH -> ADP + H+ + NADPH  (mitochondrion)
   Genes: YALI0E17963g or YALI0E23991g or YALI0E27874g
   Evidence: PMID 15978040

19. NAPRtase, EC 6.3.4.21
   H+ + nicotinate + PRPP -> diphosphate + nicotinic acid D-ribonucleotide  (mitochondrion)
   Genes: YALI0B00220g
   Note: Reaction included due to orthology and bidirectional BLAST with S. cerevisiae gene, added by getModelFromHomology

20. nicotinamide-nucleotide adenylyltransferase, EC 2.7.7.1, 2.7.7.18
   ATP + H+ + NMN -> diphosphate + NAD  (nucleus)
   Genes: YALI0E25652g
   Evidence: PMID 15078171
   Note: Reaction included due to orthology and bidirectional BLAST with S. cerevisiae gene, added by getModelFromHomology

21. nicotinate-nucleotide diphosphorylase (carboxylating), EC 2.4.2.19
   2 H+ + PRPP + quinolinate -> CO2 + diphosphate + nicotinic acid D-ribonucleotide  (cytoplasm)
   Genes: YALI0E07073g
   Note: Reaction included due to bidirectional BLAST with S. cerevisiae gene, added by getModelFromHomology

22. nicotinate-nucleotide diphosphorylase (carboxylating), EC 2.4.2.19
   2 H+ + PRPP + quinolinate -> CO2 + diphosphate + nicotinic acid D-ribonucleotide  (mitochondrion)
   Genes: YALI0E07073g
   Note: Reaction included due to bidirectional BLAST with S. cerevisiae gene, added by getModelFromHomology

23. guanosine phosphorylase, EC 2.4.2.1
   guanosine + phosphate <-> alpha-D-ribose 1-phosphate + guanine  (mitochondrion)
   Genes: YALI0F30129g
   Evidence: PMID 23670538
   Note: Reaction included due to orthology and bidirectional BLAST with S. cerevisiae gene, added by getModelFromHomology

24. nicotinamidase, EC 3.5.1.19
   H2O + nicotinamide -> ammonium + nicotinate  (cytoplasm)
   Genes: YALI0A21153g
   Note: Reaction included due to orthology and bidirectional BLAST with S. cerevisiae gene, added by getModelFromHomology

25. nicotinamide-nucleotide adenylyltransferase, EC 2.7.7.1, 2.7.7.18
   ATP + H+ + NMN -> diphosphate + NAD  (cytoplasm)
   Genes: YALI0E25652g
   Evidence: PMID 15078171
   Note: Reaction included due to orthology and bidirectional BLAST with S. cerevisiae gene, added by getModelFromHomology

26. purine-nucleoside phosphorylase, EC 2.4.2.1, 2.4.2.28, 3.2.2.3
   nicotinamide ribose + phosphate -> alpha-D-ribose 1-phosphate + H+ + nicotinamide  (cytoplasm)
   Genes: YALI0F03597g and YALI0B13420g and YALI0F30129g
   Evidence: PMID 17482543
   Note: Reaction included due to orthology and bidirectional BLAST with S. cerevisiae gene, added by getModelFromHomology

27. ribosylnicotinamide kinase, EC 2.7.1.173, 2.7.1.22
   ATP + nicotinamide ribose -> ADP + H+ + NMN  (cytoplasm)
   Genes: YALI0B14729g
   Evidence: PMID 15137942
   Note: Reaction included due to orthology with S. cerevisiae gene, added by getModelFromHomology

28. nucleotidase (NMN), EC 3.1.3.5
   H2O + NMN -> nicotinamide ribose + phosphate  (cytoplasm)
   Genes: YALI0A08217g or YALI0C19866g
   Note: Reaction curated by previous model reconstruction (iNL895, iYL619_PCP, etc.)

29. nucleotidase (nicotinate D-ribonucleotide), EC 3.1.3.5
   H2O + nicotinate D-ribonucleotide -> phosphate + nicotinate D-ribonucleoside  (cytoplasm)
   Genes: YALI0A08217g or YALI0C19866g
   Note: Reaction curated by previous model reconstruction (iNL895, iYL619_PCP, etc.)

30. nicotinate riboside kinase, EC 2.7.1.22
   ATP + nicotinate D-ribonucleoside -> ADP + H+ + nicotinate D-ribonucleotide  (cytoplasm)
   Genes: YALI0B14729g
   Note: Reaction curated by previous model reconstruction (iNL895, iYL619_PCP, etc.)

Subsystem: Nicotinate and nicotinamide metabolism